Cardiolipin Biosynthesis CL(a-13:0/i-17:0/i-18:0/i-14:0)[rac] (PW471234)

Organism: Homo sapiens
Category: Metabolic

Description
Cardiolipin (CL) is an important component of the inner mitochondrial membrane where it constitutes about 20% of the total lipid composition. It is essential for the optimal function of numerous enzymes that are involved in mitochondrial energy metabolism (Wikipedia). Cardiolipin biosynthesis occurs mainly in the mitochondria, but there also exists an alternative synthesis route for CDP-diacylglycerol that takes place in the endoplasmic reticulum. This second route may supplement this pathway. All membrane-localized enzymes are coloured dark green in the image. First, dihydroxyacetone phosphate (or glycerone phosphate) from glycolysis is used by the cytosolic enzyme glycerol-3-phosphate dehydrogenase [NAD(+)] to synthesize sn-glycerol 3-phosphate. Second, the mitochondrial outer membrane enzyme glycerol-3-phosphate acyltransferase esterifies an acyl-group to the sn-1 position of sn-glycerol 3-phosphate to form 1-acyl-sn-glycerol 3-phosphate (lysophosphatidic acid or LPA). Third, the enzyme 1-acyl-sn-glycerol-3-phosphate acyltransferase converts LPA into phosphatidic acid (PA or 1,2-diacyl-sn-glycerol 3-phosphate) by esterifying an acyl-group to the sn-2 position of the glycerol backbone. PA is then transferred to the inner mitochondrial membrane to continue cardiolipin synthesis. Fourth, magnesium-dependent phosphatidate cytidylyltransferase catalyzes the conversion of PA into CDP-diacylglycerol. Fifth, CDP-diacylglycerol--glycerol-3-phosphate 3-phosphatidyltransferase synthesizes phosphatidylglycerophosphate (PGP). Sixth, phosphatidylglycerophosphatase and protein-tyrosine phosphatase dephosphorylates PGP to form phosphatidylglycerol (PG). Last, cardiolipin synthase catalyzes the synthesis of cardiolipin by transferring a phosphatidyl group from a second CDP-diacylglycerol to PG. It requires a divalent metal cation cofactor.

Reactions among these elements
1. Dihydroxyacetone phosphate + NADH => Glycerol 3-phosphate + NAD; catalysed by Glycerol-3-phosphate dehydrogenase [NAD(+)], cytoplasmic (GPD1)
2. Anteisotridecanoyl-CoA + Glycerol 3-phosphate => Coenzyme A + LysoPA(a-13:0/0:0); catalysed by Glycerol-3-phosphate acyltransferase (GPAM)
3. LysoPA(a-13:0/0:0) + Isoheptadecanoyl-CoA => PA(a-13:0/i-17:0) + Coenzyme A; catalysed by 1-Acyl-sn-glycerol-3-phosphate acyltransferase epsilon (AGPAT5)
4. Cytidine triphosphate + PA(a-13:0/i-17:0) => Pyrophosphate + CDP-DG(a-13:0/i-17:0); catalysed by Phosphatidate cytidylyltransferase 2 (CDS2)
5. CDP-DG(a-13:0/i-17:0) + Glycerol 3-phosphate => PGP(a-13:0/i-17:0) + Cytidine monophosphate; catalysed by CDP-diacylglycerol--glycerol-3-phosphate 3-phosphatidyltransferase, mitochondrial (PGS1)

Proteins
Glycerol-3-phosphate dehydrogenase [NAD(+)], cytoplasmic (GPD1, P21695); 1-Acyl-sn-glycerol-3-phosphate acyltransferase epsilon (AGPAT5, Q9NUQ2); Phosphatidate cytidylyltransferase 2 (CDS2, O95674); CDP-diacylglycerol--glycerol-3-phosphate 3-phosphatidyltransferase, mitochondrial (PGS1, Q32NB8); Phosphatidylglycerophosphatase and protein-tyrosine phosphatase 1 (PTPMT1, Q8WUK0); Cardiolipin synthase (CRLS1, Q9UJA2); Glycerol-3-phosphate acyltransferase

Genes in the diagram
GPAM

Metabolites
Anteisotridecanoyl-CoA; CDP-DG(a-13:0/i-17:0); CDP-DG(i-18:0/i-14:0); Coenzyme A; Cytidine monophosphate; Cytidine triphosphate; Dihydroxyacetone phosphate; Glycerol 3-phosphate; Hydrogen Ion; Isoheptadecanoyl-CoA; LysoPA(a-13:0/0:0); NAD; NADH; PA(a-13:0/i-17:0); PG(16:0/16:0); PGP(a-13:0/i-17:0); Phosphate; Pyrophosphate; Water

References
PMID 16678169, PMID 21173190, PMID 22409430, PMID 16460752